Latilactobacillus_curvatus_ELA204092_testmultiplegenomes (TheMEMOLab/SalmonMicrobialGenomeAtlas_SMGA): genome-scale metabolic model of Latilactobacillus curvatus
File Latilactobacillus_curvatus_ELA204092_testmultiplegenomes.mat in the GitHub repository TheMEMOLab/SalmonMicrobialGenomeAtlas_SMGA.
Created by DEMETER, Molecular Systems Physiology group

The model has 766 reactions, 748 metabolites and 508 genes. Metabolites by compartment: cytosol 653, extracellular space 95.

Subsystems (reactions, genes):
- Transport, extracellular: 106, 98
- Exchange/demand reaction: 102, 109
- Glycerophospholipid metabolism: 98, 13
- Nucleotide interconversion: 50, 35
- Cell wall biosynthesis: 46, 32
- Glycolysis/gluconeogenesis: 31, 31
- Lipopolysaccharide biosynthesis: 29, 2
- Pyrimidine synthesis: 21, 10
- Peptide metabolism: 18, 1
- Pyruvate metabolism: 17, 24
- Ubiquinone and other terpenoid-quinone biosynthesis: 15, 0
- Pentose phosphate pathway: 14, 12
- Fatty acid oxidation: 13, 3
- Purine synthesis: 13, 15
- Folate metabolism: 13, 10
- Aminosugar metabolism: 11, 12
- CoA synthesis: 9, 6
- NAD metabolism: 9, 5
- Methionine and cysteine metabolism: 8, 12
- Vitamin B12 metabolism: 7, 1
- Alanine and aspartate metabolism: 7, 7
- Terpenoid backbone biosynthesis: 7, 3
- Fatty acid synthesis: 6, 1
- Reactions with no subsystem: 6, 10
- Starch and sucrose metabolism: 6, 8
- Phenylalanine metabolism: 6, 6
- Glycine, serine, alanine, and threonine metabolism: 5, 7
- Pyrimidine catabolism: 5, 4
- Squalene and cholesterol synthesis: 5, 5
- Fructose and mannose metabolism: 5, 5
- Galactose metabolism: 5, 7
- Nucleotide salvage pathway: 4, 4
- Arginine and proline metabolism: 4, 3
- Cholesterol metabolism: 4, 3
- Vitamin B2 metabolism: 4, 4
- Citric acid cycle: 4, 1
- Glutamate metabolism: 4, 4
- Thiamine metabolism: 4, 4
- Valine, leucine, and isoleucine metabolism: 3, 4
- Propanoate metabolism: 3, 3
- Urea cycle: 3, 2
- Purine catabolism: 3, 3
- Glutathione metabolism: 3, 4
- Inositol phosphate metabolism: 3, 1
- Glyoxylate and dicarboxylate metabolism: 3, 2
- Nucleotide sugar metabolism: 2, 6
- Lysine metabolism: 2, 1
- Histone phosphorylation: 2, 5
- Vitamin B6 metabolism: 2, 1
- ROS detoxification: 2, 2
- Pentose and glucuronate interconversions: 1, 3
- Tryptophan metabolism: 1, 1
- Butanoate metabolism: 1, 1
- Benzoate degradation: 1, 1
- Heme synthesis: 1, 2
- Miscellaneous: 1, 0
- Biosynthesis of siderophore group nonribosomal peptides: 1, 2
- Oxidative phosphorylation: 1, 1
- Lipoate metabolism: 1, 1
- Selenoamino acid metabolism: 1, 1
- Others: 1, 1
- Sulfur metabolism: 1, 2
- Tyrosine metabolism: 1, 1
- Unassigned: 1, 2